A KEGG organism pathway
Organism: Pseudomonas aeruginosa PAO1 (Prokaryotes > Bacteria > other Gammaproteobacteria > Pseudomonas)
Genes are placed on KEGG's reference pathway by orthology. The organism may not use every step.

## Reaction sequence 1 (genes listed for only part of it)
(1) Triacylglycerol => 1,2-Diacyl-sn-glycerol. Triacylglycerol + H2O <=> 1,2-Diacyl-sn-glycerol + Fatty acid (R02250, EC 3.1.1.3). Catalysed by triacylglycerol lipase: lipA (PA2862), lipC (PA4813).
(2) 1,2-Diacyl-sn-glycerol => 1-Acylglycerol. 1,2-Diacyl-sn-glycerol + H2O <=> 1-Acylglycerol + Fatty acid (R02687, EC 3.1.1.3). Catalysed by triacylglycerol lipase: lipA, lipC.
(3) 1-Acylglycerol => Glycerol. Reaction R01351. No gene is listed for this step.

## Further reactions
sn-Glycerol 3-phosphate => 1-Acyl-sn-glycerol 3-phosphate. sn-Glycerol 3-phosphate + Acyl-CoA <=> 1-Acyl-sn-glycerol 3-phosphate + CoA (R00851, EC 2.3.1.15). Catalysed by glycerol-3-phosphate O-acyltransferase: plsB (PA3673).
1-Acyl-sn-glycerol 3-phosphate => Phosphatidate. Phosphatidate + CoA <=> 1-Acyl-sn-glycerol 3-phosphate + Acyl-CoA (R02241, EC 2.3.1.51). Catalysed by 1-acyl-sn-glycerol-3-phosphate acyltransferase: lptA (PA0005).
Glycerol => sn-Glycerol 3-phosphate. ATP + Glycerol <=> ADP + sn-Glycerol 3-phosphate (R00847, EC 2.7.1.30). Catalysed by glycerol kinase: PA3579, glpK (PA3582), PA1487.
Acyl phosphate + sn-Glycerol 3-phosphate => 1-Acyl-sn-glycerol 3-phosphate. Acyl phosphate + sn-Glycerol 3-phosphate <=> 1-Acyl-sn-glycerol 3-phosphate + Orthophosphate (R12241, EC 2.3.1.275). Catalysed by acyl phosphate:glycerol-3-phosphate acyltransferase: PA0581.
1,2-Diacyl-sn-glycerol => Phosphatidate. ATP + 1,2-Diacyl-sn-glycerol <=> ADP + Phosphatidate (R02240, EC 2.7.1.107). Catalysed by diacylglycerol kinase (ATP): dgkA (PA3603).
D-Glyceraldehyde <=> D-Glycerate. D-Glyceraldehyde + NAD+ + H2O <=> D-Glycerate + NADH + H+ (R01752, EC 1.2.1.3). Catalysed by aldehyde dehydrogenase (NAD+): PA1027, PA4899.
D-Glycerate => 2-Phospho-D-glycerate. D-Glycerate + ATP <=> 2-Phospho-D-glycerate + ADP (R08572, EC 2.7.1.165). Catalysed by glycerate 2-kinase: PA1052; glycerate 2-kinase: PA1499.
Glycerol <=> D-Glyceraldehyde. Glycerol + NADP+ <=> D-Glyceraldehyde + NADPH + H+ (R01041, EC 1.1.1.2). Catalysed by alcohol dehydrogenase (NADP+): PA2275.
Acyl-[acyl-carrier protein] => Acyl phosphate. Acyl-[acyl-carrier protein] + Orthophosphate <=> Acyl phosphate + Acyl-carrier protein (R12240, EC 2.3.1.274). Catalysed by phosphate acyltransferase: plsX (PA2969).

The pathway described above: Glycerolipid metabolism - Pseudomonas aeruginosa PAO1
KEGG pathway pae00561
Class: Metabolism > Lipid metabolism
